Vitamin B12 metabolism in Acinetobacter baumannii OIFC035
Subsystem of AGORA2 Acinetobacter baumannii OIFC035, a genome-scale metabolic model of Acinetobacter baumannii OIFC035, version 2.01. It holds 13 reactions and 9 genes.

reaction | equation | compartment | EC | gene rule | PMID
CBIAT: Cobinamide adenyltransferase | ATP + Cobinamide + proton <-> Adenosyl cobinamide + triphosphate(5-) | cytosol | 2.5.1.17 | - | -
ADOCBIK: Adenosyl cobinamide kinase | Adenosyl cobinamide + ATP -> Adenosyl cobinamide phosphate + ADP + proton | cytosol | 2.7.1.156 | ACIN5035_RS18170 | -
ACBIPGT: Adenosyl cobinamide phosphate guanyltransferase | Adenosyl cobinamide phosphate + GTP + proton -> Adenosine-GDP-cobinamide + Diphosphate | cytosol | 2.7.1.156 | 903926.3.2789_35.peg | -
ADOCBLS: Adenosylcobalamin 5-phosphate synthase | Adenosine-GDP-cobinamide + N1-(alpha-D-ribosyl)-5,6-dimethylbenzimidazole -> Adenosylcobalamin + GMP + proton | cytosol | 3.1.3.73 | 903926.3.2793_38.peg | -
ADOCBIK2: Adenosyl cobinamide kinase (GTP) | Adenosyl cobinamide + GTP -> Adenosyl cobinamide phosphate + GDP + proton | cytosol | 2.7.1.156 | ACIN5035_RS18170 | -
CPPPGO2: Oxygen Independent coproporphyrinogen-III oxidase | 2 S-Adenosyl-L-methionine + Coproporphyrinogen III -> 2 Carbon dioxide + 2 5-Deoxyadenosine + 2 L-methionine + Protoporphyrinogen IX | cytosol | 1.3.99.22 | - | -
PPPGO3: protoporphyrinogen oxidase (anaerobic) | 3 Fumarate + Protoporphyrinogen IX -> Protoporphyrin + 3 Succinate | cytosol | 1.3.3.4 | ACIN5035_RS08770 | -
CYRDAAT: cob(I)yrinic acid a,c-diamide adenosyltransferase | ATP + Cob(I)yrinate a,c diamide + proton -> Adenosyl cobyrinate diamide + triphosphate(5-) | cytosol | 2.5.1.17 | 903926.3.3527_30.peg | -
RZ5PP: alpha-ribazole 5-phosphate phosphatase | N1-(5-Phospho-alpha-D-ribosyl)-5,6-dimethylbenzimidazole + Water -> hydrogenphosphate + N1-(alpha-D-ribosyl)-5,6-dimethylbenzimidazole | cytosol | 3.1.3.- | ACIN5035_RS22565 or ACIN5035_RS18180 | -
UPP3MT3: S adenosyl L methionine uroporphyrinogen III C methyltransferase | S-Adenosyl-L-methionine + Uroporphyrinogen III <-> S-Adenosyl-L-homocysteine + proton + Precorrin 1 | cytosol | - | ACIN5035_RS21075 | -
P1CM: S adenosyl L methionine precorrin 1 C methyltransferase | S-Adenosyl-L-methionine + Precorrin 1 <-> S-Adenosyl-L-homocysteine + dihydrosirohydrochlorin | cytosol | - | ACIN5035_RS21075 | -
SHCHD2: sirohydrochlorin dehydrogenase (NAD) | dihydrosirohydrochlorin + Nicotinamide adenine dinucleotide -> proton + Nicotinamide adenine dinucleotide - reduced + sirohydrochlorin | cytosol | 1.3.1.76, 2.1.1.107 | 903926.3.3373_1_2.peg or 903926.3.3373_1_2.peg | -
SHCHF: sirohydrochlorin ferrochelatase | Fe2+ + sirohydrochlorin -> 3 proton + Siroheme | cytosol | 2.1.1.107, 1.3.1.76, 4.99.1.4 | ACIN5035_RS21075 | -

Genes: 903926.3.2789_35.peg, ACIN5035_RS18170, 903926.3.2793_38.peg, 903926.3.3527_30.peg, ACIN5035_RS21075, ACIN5035_RS08770, ACIN5035_RS22565, ACIN5035_RS18180, 903926.3.3373_1_2.peg